# Nitrogen cycle - Propionimicrobium sp. PCR01-08-3
KEGG pathway prop01310
Organism: Propionimicrobium sp. PCR01-08-3 (Prokaryotes > Bacteria > Actinomycetota > Propionimicrobium)
Derived from the reference map by orthology, which does not show that the pathway is active here.
Class: Pathway map

Reactions
Nitrite => Nitric oxide. Nitric oxide + H2O + Ferricytochrome c <=> Nitrite + Ferrocytochrome c + H+ (R00783, EC 1.7.2.1). Catalysed by nitrite reductase (NO-forming): QQ658_00990.
Nitrite => Nitric oxide. Nitric oxide + H2O + Oxidized azurin <=> Nitrite + Reduced azurin + H+ (R00785, EC 1.7.2.1). Catalysed by nitrite reductase (NO-forming): QQ658_00990.
Nitric oxide => Nitrous oxide. 2 Nitric oxide + 2 Ferrocytochrome c + 2 H+ <=> Nitrous oxide + 2 Ferricytochrome c + H2O (R00294, EC 1.7.2.5). Catalysed by nitric oxide reductase subunit B: QQ658_05050.
Nitrite => Ammonia. Ammonia + 2 H2O + 6 Ferricytochrome c <=> Nitrite + 6 Ferrocytochrome c + 6 H+ (R05712, EC 1.7.2.2). Catalysed by nitrite reductase (cytochrome c-552): QQ658_01005; cytochrome c nitrite reductase small subunit: nrfH (QQ658_01000).
